AGORA2 Staphylococcus epidermidis VCU041: Pyrimidine synthesis
Organism: Staphylococcus epidermidis VCU041
23 reactions and 15 genes.

- 2 ATP + L-glutamine + Water + Bicarbonate → 2 ADP + Carbamoyl phosphate + L-glutamate + 2 proton + hydrogenphosphate in the cytosol. Carbamoyl-Phosphate Synthase (Glutamine-Hydrolysing) (EC 6.3.5.5), encoded by 904320.3.1948_1.peg or 904320.3.1949_4.peg.
- L-aspartate + Carbamoyl phosphate → N-Carbamoyl-L-aspartate + proton + hydrogenphosphate in the cytosol. aspartate carbamoyltransferase (EC 2.1.3.2), encoded by 904320.3.1951_5.peg.
- (S)-dihydroorotate + Water ⇌ N-Carbamoyl-L-aspartate + proton in the cytosol. Dihydroorotase (EC 3.5.2.3), encoded by 904320.3.1950_6.peg.
- ATP + L-glutamine + Water + UTP → ADP + CTP + L-glutamate + 2 proton + hydrogenphosphate in the cytosol. CTP Synthase (Glutamine) (EC 6.3.4.2), encoded by 904320.3.672_19.peg.
- (S)-dihydroorotate + Ubiquinone-8 → Orotate + Ubiquinol-8 in the cytosol. dihydoorotic acid dehydrogenase (quinone8) (EC 1.3.5.2), encoded by 904320.3.2193_7.peg.
- Orotate + 5-Phospho-alpha-D-ribose 1-diphosphate → Orotidine 5-phosphate + Diphosphate in the cytosol. Orotidine-5-phosphate pyrophosphate phosphoribosyltransferase (EC 2.4.2.10), encoded by 904320.3.1946_13.peg.
- proton + Orotidine 5-phosphate → Carbon dioxide + UMP in the cytosol. Orotidine-5-Phosphate Decarboxylase (EC 4.1.1.23), encoded by 904320.3.1947_14.peg.
- (S)-dihydroorotate + Menaquinone 8 → Menaquinol 8 + Orotate in the cytosol. dihydroorotic acid (menaquinone-8) (EC 1.3.5.2), encoded by 904320.3.2193_7.peg.
- ATP + Uridine → ADP + proton + UMP in the cytosol. Uridine Kinase (ATP:Uridine) (EC 2.7.1.213, 2.7.1.48), encoded by SEVCU041_RS10925 or udk [WP_001830824.1].
- Cytidine + dCTP → CMP + dCDP + proton in the cytosol. cytidine kinase (dCTP:Cytidine) (EC 2.7.1.48), encoded by SEVCU041_RS10925.
- Cytidine + dUTP → CMP + dUDP + proton in the cytosol. cytidine kinase (dUTP:Cytidine) (EC 2.7.1.48), encoded by SEVCU041_RS10925.
- Cytidine + dATP → CMP + dADP + proton in the cytosol. cytidine kinase (dATP:Cytidine) (EC 2.7.1.48), encoded by SEVCU041_RS10925.
- Cytidine + dGTP → CMP + dGDP + proton in the cytosol. cytidine kinase (dGTP:Cytidine) (EC 2.7.1.48), encoded by SEVCU041_RS10925.
- Cytidine + dTTP → CMP + dTDP + proton in the cytosol. cytidine kinase (dTTP:Cytidine) (EC 2.7.1.48), encoded by SEVCU041_RS10925.
- GTP + Uridine → GDP + proton + UMP in the cytosol. uridine kinase (GTP:Uridine) (EC 2.7.1.48), encoded by SEVCU041_RS10925 or udk [WP_001830824.1].
- ITP(3-) + Uridine → proton + IDP(3-) + UMP in the cytosol. uridine kinase (ITP:Uridine) (EC 2.7.1.48), encoded by SEVCU041_RS10925 or udk [WP_001830824.1].
- Uridine + UTP → proton + UDP + UMP in the cytosol. uridine kinase (UTP:Uridine) (EC 2.7.1.48), encoded by SEVCU041_RS10925.
- dCTP + Uridine → dCDP + proton + UMP in the cytosol. uridine kinase (dCTP:Uridine) (EC 2.7.1.48), encoded by SEVCU041_RS10925.
- dUTP + Uridine → dUDP + proton + UMP in the cytosol. uridine kinase (dUTP:Uridine) (EC 2.7.1.48), encoded by SEVCU041_RS10925.
- dATP + Uridine → dADP + proton + UMP in the cytosol. uridine kinase (dATP:Uridine) (EC 2.7.1.48), encoded by SEVCU041_RS10925.
- dGTP + Uridine → dGDP + proton + UMP in the cytosol. uridine kinase (dGTP:Uridine) (EC 2.7.1.48), encoded by SEVCU041_RS10925.
- dTTP + Uridine → dTDP + proton + UMP in the cytosol. uridine kinase (dTTP:Uridine) (EC 2.7.1.48), encoded by SEVCU041_RS10925.
- alpha-D-Ribose 5-phosphate + uracil ⇌ Water + Pseudouridine 5-phosphate in the cytosol. yUMP synthetase (EC 4.2.1.70), encoded by (SEVCU041_RS02925 and SEVCU041_RS02020) or unknown genes and SEVCU041_RS02565 and SEVCU041_RS10310 and SEVCU041_RS01180 and unknown gene).